AGORA2 Salmonella enterica subsp enterica serovar Agona str 39 O 03: Urea cycle
Organism: Salmonella enterica subsp enterica serovar Agona str 39 O 03
8 reactions and 20 genes.

1. N-acetylglutamate synthase, EC 2.3.1.1
   Acetyl-CoA + L-glutamate => N-acetyl-L-glutamate(2-) + CoA + H+  (cytosol)
   Genes: 1265647.3.1545_1.peg

2. Acetylornithine deacetylase, reversible, EC 3.5.1.14, 3.5.1.16
   N(2)-acetyl-L-ornithine + H2O <=> Acetate + Ornithine  (cytosol)
   Genes: 1265647.3.1192_10.peg or 1265647.3.2690_14.peg or 1265647.3.953.peg

3. Glycine Amidinotransferase, Cytosolic, EC 2.1.4.1
   L-arginine + Glycine <=> guanidinoacetic acid + Ornithine  (cytosol)
   Genes: SA39_RS18105 or SA39_RS12475 or SA39_RS20775 or WP_000130175.1

4. ornithine carbamoyltransferase, EC 2.1.3.3
   Carbamoyl phosphate + Ornithine <=> L-citrulline + H+ + phosphate  (cytosol)
   Genes: 1265647.3.2173_21.peg or 1265647.3.2179_21.peg

5. Ornithine Decarboxylase, EC 4.1.1.17
   H+ + Ornithine => CO2 + Putrescine  (cytosol)
   Genes: (WP_001292402.1 or SA39_RS07390 or SA39_RS07635 or WP_006902505.1) or (SA39_RS18740 or WP_000132306.1 or WP_000056587.1 or SA39_RS08160)

6. Spermidine Synthase, EC 2.5.1.16
   S-Adenosylmethioninamine + Putrescine => 5-Methylthioadenosine + H+ + Spermidine  (cytosol)
   Genes: SA39_RS13195

7. N-acetyl-g-glutamyl-phosphate reductase, EC 1.2.1.38
   2-acetamido-5-oxopentanoate + NADP+ + phosphate <=> N-acetyl-L-gamma-glutamyl phosphate(3-) + H+ + NADPH  (cytosol)
   Genes: 1265647.3.2428.peg

8. L-Glutamate 5-Semialdehyde Dehydratase (Spontaneous)
   L-Glutamate 5-semialdehyde => 1-Pyrroline-5-carboxylate + H2O + H+  (cytosol)

Genes: 1265647.3.1545_1.peg, 1265647.3.1192_10.peg, 1265647.3.2690_14.peg, 1265647.3.953.peg, 1265647.3.2428.peg, SA39_RS18105, SA39_RS12475, SA39_RS20775, WP_000130175.1, 1265647.3.2173_21.peg, 1265647.3.2179_21.peg, WP_001292402.1, SA39_RS07390, SA39_RS07635, WP_006902505.1, SA39_RS18740, WP_000132306.1, WP_000056587.1, SA39_RS08160, SA39_RS13195